Glycolysis / Gluconeogenesis in an organism or community that the file does not name
Subsystem of NP_bin_38_pep (JianfengLiu1/Biohydrogen_GEMs_iMeta), a genome-scale metabolic model of an organism or community that the file does not name. It holds 12 reactions and 11 genes.
The model file names no subsystems; reactions are grouped by the subsystem or pathway that their identifiers have in BiGG, VMH, KEGG or MetaCyc, so a group may be only a fragment of its pathway.

- D-Glycerate 2-phosphate <=> H2O + Phosphoenolpyruvate in the cytosol. Enolase (EC 4.2.1.11), encoded by NP_bin_38_GM000265.
- ATP + D-Glucose 1-phosphate + H+ => ADPglucose + Diphosphate in the cytosol. Glucose-1-phosphate adenylyltransferase (EC 2.7.7.27), encoded by NP_bin_38_GM000166 or NP_bin_38_GM000167.
- L-Lactate + NAD+ <=> H+ + NADH + Pyruvate in the cytosol. L-lactate dehydrogenase (EC 1.1.1.27), encoded by NP_bin_38_GM000031.
- ATP + H2O + Pyruvate => AMP + 2 H+ + Phosphoenolpyruvate + Phosphate in the cytosol. Phosphoenolpyruvate synthase (EC 2.7.9.2), no gene assigned.
- D-Glucose 1-phosphate <=> Alpha-D-glucose 6 phosphate in the cytosol. Phosphoglucomutase (EC 5.4.2.2, 5.4.2.5), encoded by NP_bin_38_GM000457.
- D-Glycerate 2-phosphate <=> 3-Phospho-D-glycerate in the cytosol. Phosphoglycerate mutase (EC 5.4.2.1, 5.4.2.11, 5.4.2.12), encoded by NP_bin_38_GM000183.
- 3-Phospho-D-glycerate + ATP <=> 3-Phospho-D-glyceroyl phosphate + ADP in the cytosol. Phosphoglycerate kinase (EC 2.7.2.3), encoded by NP_bin_38_GM000103.
- Glyceraldehyde 3-phosphate + NAD+ + Phosphate <=> 3-Phospho-D-glyceroyl phosphate + H+ + NADH in the cytosol. Glyceraldehyde-3-phosphate dehydrogenase (EC 1.2.1.12, 1.2.1.59), encoded by NP_bin_38_GM000102.
- 3-Phospho-D-glyceroyl phosphate + H+ + NADPH => Glyceraldehyde 3-phosphate + NADP+ + Phosphate in the cytosol. Glyceraldehyde-3-phosphate dehydrogenase (NAD(P)+) (phosphorylating) (EC 1.2.1.13, 1.2.1.59), encoded by NP_bin_38_GM000102.
- Dihydroxyacetone phosphate <=> Glyceraldehyde 3-phosphate in the cytosol. Triose-phosphate isomerase (EC 5.3.1.1), encoded by NP_bin_38_GM000103 or NP_bin_38_GM000104.
- ATP + D-Fructose 6-phosphate => ADP + D-Fructose 1,6-bisphosphate + H+ in the cytosol. Phosphofructokinase (EC 2.7.1.11), encoded by NP_bin_38_GM000379 or NP_bin_38_GM000502.
- D-Fructose 1,6-bisphosphate + H+ + Phosphate => D-Fructose 6-phosphate + Diphosphate in the cytosol. Phosphofructokinase (ppi-dependent (EC 2.7.1.90), no gene assigned.

Genes: NP_bin_38_GM000265, NP_bin_38_GM000102, NP_bin_38_GM000166, NP_bin_38_GM000167, NP_bin_38_GM000031, NP_bin_38_GM000379, NP_bin_38_GM000502, NP_bin_38_GM000457, NP_bin_38_GM000103, NP_bin_38_GM000183, NP_bin_38_GM000104